A KEGG organism pathway
Organism: Mycobacterium canettii CIPT 140060008 (Prokaryotes > Bacteria > Actinomycetota > Mycobacterium)
Derived from the reference map by orthology, which does not show that the pathway is active here.

Reaction sequence 1:
1) Acetyl-[acyl-carrier protein] + Malonyl-[acyl-carrier protein] => Acetoacetyl-[acp]. Acetyl-[acyl-carrier protein] + Malonyl-[acyl-carrier protein] <=> Acetoacetyl-[acp] + CO2 + Acyl-carrier protein (R04355, EC 2.3.1.-). Catalysed by fatty acid synthase, bacteria type: fas (BN44_50519).
2) Acetoacetyl-[acp] => (3R)-3-Hydroxybutanoyl-[acyl-carrier protein]. (3R)-3-Hydroxybutanoyl-[acyl-carrier protein] + NADP+ <=> Acetoacetyl-[acp] + NADPH + H+ (R04533, EC 1.1.1.100, 2.3.1.-). Catalysed by 3-oxoacyl-[acyl-carrier protein] reductase: fabG (BN44_10279), fabG (BN44_11517); fatty acid synthase, bacteria type: fas.
3) (3R)-3-Hydroxybutanoyl-[acyl-carrier protein] => But-2-enoyl-[acyl-carrier protein]. (3R)-3-Hydroxybutanoyl-[acyl-carrier protein] <=> But-2-enoyl-[acyl-carrier protein] + H2O (R04428, EC 2.3.1.-). Catalysed by fatty acid synthase, bacteria type: fas.
4) But-2-enoyl-[acyl-carrier protein] => Butyryl-[acp]. Butyryl-[acp] + NAD+ <=> But-2-enoyl-[acyl-carrier protein] + NADH + H+ (R04429, EC 2.3.1.-). Catalysed by fatty acid synthase, bacteria type: fas.
5) Butyryl-[acp] + Malonyl-[acyl-carrier protein] => 3-Oxohexanoyl-[acp]. Butyryl-[acp] + Malonyl-[acyl-carrier protein] <=> 3-Oxohexanoyl-[acp] + CO2 + Acyl-carrier protein (R04952, EC 2.3.1.-). Catalysed by fatty acid synthase, bacteria type: fas.
6) 3-Oxohexanoyl-[acp] => (3R)-3-Hydroxyhexanoyl-[acyl-carrier protein]. (3R)-3-Hydroxyhexanoyl-[acyl-carrier protein] + NADP+ <=> 3-Oxohexanoyl-[acp] + NADPH + H+ (R04953, EC 1.1.1.100, 2.3.1.-). Catalysed by 3-oxoacyl-[acyl-carrier protein] reductase: fabG; fatty acid synthase, bacteria type: fas.
7) (3R)-3-Hydroxyhexanoyl-[acyl-carrier protein] => trans-Hex-2-enoyl-[acp]. (3R)-3-Hydroxyhexanoyl-[acyl-carrier protein] <=> trans-Hex-2-enoyl-[acp] + H2O (R04954, EC 2.3.1.-). Catalysed by fatty acid synthase, bacteria type: fas.
8) trans-Hex-2-enoyl-[acp] => Hexanoyl-[acp]. Hexanoyl-[acp] + NAD+ <=> trans-Hex-2-enoyl-[acp] + NADH + H+ (R04955, EC 2.3.1.-). Catalysed by fatty acid synthase, bacteria type: fas.
9) Hexanoyl-[acp] + Malonyl-[acyl-carrier protein] => 3-Oxooctanoyl-[acp]. Hexanoyl-[acp] + Malonyl-[acyl-carrier protein] <=> 3-Oxooctanoyl-[acp] + CO2 + Acyl-carrier protein (R04957, EC 2.3.1.-). Catalysed by fatty acid synthase, bacteria type: fas.
10) 3-Oxooctanoyl-[acp] => (3R)-3-Hydroxyoctanoyl-[acyl-carrier protein]. (3R)-3-Hydroxyoctanoyl-[acyl-carrier protein] + NADP+ <=> 3-Oxooctanoyl-[acp] + NADPH + H+ (R04536, EC 1.1.1.100, 2.3.1.-). Catalysed by 3-oxoacyl-[acyl-carrier protein] reductase: fabG; fatty acid synthase, bacteria type: fas.
11) (3R)-3-Hydroxyoctanoyl-[acyl-carrier protein] => trans-Oct-2-enoyl-[acp]. (3R)-3-Hydroxyoctanoyl-[acyl-carrier protein] <=> trans-Oct-2-enoyl-[acp] + H2O (R04537, EC 2.3.1.-). Catalysed by fatty acid synthase, bacteria type: fas.
12) trans-Oct-2-enoyl-[acp] => Octanoyl-[acp]. Octanoyl-[acp] + NAD+ <=> trans-Oct-2-enoyl-[acp] + NADH + H+ (R04958, EC 2.3.1.-). Catalysed by fatty acid synthase, bacteria type: fas.
13) Octanoyl-[acp] + Malonyl-[acyl-carrier protein] => 3-Oxodecanoyl-[acp]. Octanoyl-[acp] + Malonyl-[acyl-carrier protein] <=> 3-Oxodecanoyl-[acp] + CO2 + Acyl-carrier protein (R04960, EC 2.3.1.-). Catalysed by fatty acid synthase, bacteria type: fas.
14) 3-Oxodecanoyl-[acp] => (3R)-3-Hydroxydecanoyl-[acyl-carrier protein]. (3R)-3-Hydroxydecanoyl-[acyl-carrier protein] + NADP+ <=> 3-Oxodecanoyl-[acp] + NADPH (R04534, EC 1.1.1.100, 2.3.1.-). Catalysed by 3-oxoacyl-[acyl-carrier protein] reductase: fabG; fatty acid synthase, bacteria type: fas.
15) (3R)-3-Hydroxydecanoyl-[acyl-carrier protein] => trans-Dec-2-enoyl-[acp]. (3R)-3-Hydroxydecanoyl-[acyl-carrier protein] <=> trans-Dec-2-enoyl-[acp] + H2O (R04535, EC 2.3.1.-). Catalysed by fatty acid synthase, bacteria type: fas.
16) trans-Dec-2-enoyl-[acp] => Decanoyl-[acp]. Decanoyl-[acp] + NAD+ <=> trans-Dec-2-enoyl-[acp] + NADH + H+ (R04961, EC 2.3.1.-). Catalysed by fatty acid synthase, bacteria type: fas.
17) Decanoyl-[acp] + Malonyl-[acyl-carrier protein] => 3-Oxododecanoyl-[acp]. Decanoyl-[acp] + Malonyl-[acyl-carrier protein] <=> 3-Oxododecanoyl-[acp] + CO2 + Acyl-carrier protein (R04963, EC 2.3.1.-). Catalysed by fatty acid synthase, bacteria type: fas.
18) 3-Oxododecanoyl-[acp] => (3R)-3-Hydroxydodecanoyl-[acyl-carrier protein]. (3R)-3-Hydroxydodecanoyl-[acyl-carrier protein] + NADP+ <=> 3-Oxododecanoyl-[acp] + NADPH + H+ (R04964, EC 1.1.1.100, 2.3.1.-). Catalysed by 3-oxoacyl-[acyl-carrier protein] reductase: fabG; fatty acid synthase, bacteria type: fas.
19) (3R)-3-Hydroxydodecanoyl-[acyl-carrier protein] => trans-Dodec-2-enoyl-[acp]. (3R)-3-Hydroxydodecanoyl-[acyl-carrier protein] <=> trans-Dodec-2-enoyl-[acp] + H2O (R04965, EC 2.3.1.-). Catalysed by fatty acid synthase, bacteria type: fas.
20) trans-Dodec-2-enoyl-[acp] => Dodecanoyl-[acyl-carrier protein]. Dodecanoyl-[acyl-carrier protein] + NAD+ <=> trans-Dodec-2-enoyl-[acp] + NADH + H+ (R04724, EC 2.3.1.-). Catalysed by fatty acid synthase, bacteria type: fas.
21) Dodecanoyl-[acyl-carrier protein] + Malonyl-[acyl-carrier protein] => 3-Oxotetradecanoyl-[acp]. Dodecanoyl-[acyl-carrier protein] + Malonyl-[acyl-carrier protein] <=> 3-Oxotetradecanoyl-[acp] + CO2 + Acyl-carrier protein (R04726, EC 2.3.1.-). Catalysed by fatty acid synthase, bacteria type: fas.
22) 3-Oxotetradecanoyl-[acp] => (3R)-3-Hydroxytetradecanoyl-[acyl-carrier protein]. (3R)-3-Hydroxytetradecanoyl-[acyl-carrier protein] + NADP+ <=> 3-Oxotetradecanoyl-[acp] + NADPH + H+ (R04566, EC 1.1.1.100, 2.3.1.-). Catalysed by 3-oxoacyl-[acyl-carrier protein] reductase: fabG; fatty acid synthase, bacteria type: fas.
23) (3R)-3-Hydroxytetradecanoyl-[acyl-carrier protein] => trans-Tetradec-2-enoyl-[acp]. (3R)-3-Hydroxytetradecanoyl-[acyl-carrier protein] <=> trans-Tetradec-2-enoyl-[acp] + H2O (R04568, EC 2.3.1.-). Catalysed by fatty acid synthase, bacteria type: fas.
24) trans-Tetradec-2-enoyl-[acp] => Tetradecanoyl-[acp]. Tetradecanoyl-[acp] + NAD+ <=> trans-Tetradec-2-enoyl-[acp] + NADH + H+ (R04966, EC 2.3.1.-). Catalysed by fatty acid synthase, bacteria type: fas.
25) Tetradecanoyl-[acp] + Malonyl-[acyl-carrier protein] => 3-Oxohexadecanoyl-[acp]. Tetradecanoyl-[acp] + Malonyl-[acyl-carrier protein] <=> 3-Oxohexadecanoyl-[acp] + CO2 + Acyl-carrier protein (R04968, EC 2.3.1.-). Catalysed by fatty acid synthase, bacteria type: fas.
26) 3-Oxohexadecanoyl-[acp] => (3R)-3-Hydroxypalmitoyl-[acyl-carrier protein]. (3R)-3-Hydroxypalmitoyl-[acyl-carrier protein] + NADP+ <=> 3-Oxohexadecanoyl-[acp] + NADPH + H+ (R04543, EC 1.1.1.100, 2.3.1.-). Catalysed by 3-oxoacyl-[acyl-carrier protein] reductase: fabG; fatty acid synthase, bacteria type: fas.
27) (3R)-3-Hydroxypalmitoyl-[acyl-carrier protein] => trans-Hexadec-2-enoyl-[acp]. (3R)-3-Hydroxypalmitoyl-[acyl-carrier protein] <=> trans-Hexadec-2-enoyl-[acp] + H2O (R04544, EC 2.3.1.-). Catalysed by fatty acid synthase, bacteria type: fas.
28) trans-Hexadec-2-enoyl-[acp] => Hexadecanoyl-[acp]. Hexadecanoyl-[acp] + NAD+ <=> trans-Hexadec-2-enoyl-[acp] + NADH + H+ (R04969, EC 2.3.1.-). Catalysed by fatty acid synthase, bacteria type: fas.

Reaction sequence 2 (genes listed for only part of it):
1) Palmitoyl-CoA => trans-Hexadec-2-enoyl-CoA. Palmitoyl-CoA + FAD <=> trans-Hexadec-2-enoyl-CoA + FADH2 (R01279, EC 1.3.8.7, 1.3.8.8). Catalysed by acyl-CoA dehydrogenase: fadE (BN44_10158), fadE (BN44_10183), fadE (BN44_10266), fadE (BN44_11077), fadE (BN44_60647); long-chain-acyl-CoA dehydrogenase: fadE (BN44_60180).
2) trans-Hexadec-2-enoyl-CoA <=> (S)-3-Hydroxyhexadecanoyl-CoA. (S)-3-Hydroxyhexadecanoyl-CoA <=> trans-Hexadec-2-enoyl-CoA + H2O (R04738, EC 4.2.1.17). Catalysed by enoyl-CoA hydratase: echA (BN44_11186), echA (BN44_20026), echA (BN44_50472), echA (BN44_60535); 3-hydroxyacyl-CoA dehydrogenase / enoyl-CoA hydratase / 3-hydroxybutyryl-CoA epimerase: fadB (BN44_10941).
3) (S)-3-Hydroxyhexadecanoyl-CoA <=> 3-Oxopalmitoyl-CoA. (S)-3-Hydroxyhexadecanoyl-CoA + NAD+ <=> 3-Oxopalmitoyl-CoA + NADH + H+ (R04737, EC 1.1.1.35). Catalysed by 3-hydroxyacyl-CoA dehydrogenase / enoyl-CoA hydratase / 3-hydroxybutyryl-CoA epimerase: fadB.
4) 3-Oxopalmitoyl-CoA <=> Tetradecanoyl-CoA + Acetyl-CoA. Tetradecanoyl-CoA + Acetyl-CoA <=> CoA + 3-Oxopalmitoyl-CoA (R03991, EC 2.3.1.16). Catalysed by acetyl-CoA acyltransferase: fadA (BN44_110038), fadA (BN44_110048), ltp (BN44_60252).
5) Tetradecanoyl-CoA => trans-Tetradec-2-enoyl-CoA. Tetradecanoyl-CoA + FAD <=> trans-Tetradec-2-enoyl-CoA + FADH2 (R03990, EC 1.3.8.7, 1.3.8.8). Catalysed by acyl-CoA dehydrogenase: fadE; long-chain-acyl-CoA dehydrogenase: fadE.
6) trans-Tetradec-2-enoyl-CoA <=> (S)-3-Hydroxytetradecanoyl-CoA. (S)-3-Hydroxytetradecanoyl-CoA <=> trans-Tetradec-2-enoyl-CoA + H2O (R04740, EC 4.2.1.17). Catalysed by enoyl-CoA hydratase: echA; 3-hydroxyacyl-CoA dehydrogenase / enoyl-CoA hydratase / 3-hydroxybutyryl-CoA epimerase: fadB.
7) (S)-3-Hydroxytetradecanoyl-CoA <=> 3-Oxotetradecanoyl-CoA. (S)-3-Hydroxytetradecanoyl-CoA + NAD+ <=> 3-Oxotetradecanoyl-CoA + NADH (R04739, EC 1.1.1.35). Catalysed by 3-hydroxyacyl-CoA dehydrogenase / enoyl-CoA hydratase / 3-hydroxybutyryl-CoA epimerase: fadB.
8) 3-Oxotetradecanoyl-CoA <=> Lauroyl-CoA + Acetyl-CoA. Lauroyl-CoA + Acetyl-CoA <=> CoA + 3-Oxotetradecanoyl-CoA (R03858, EC 2.3.1.16). Catalysed by acetyl-CoA acyltransferase: fadA, ltp.
9) Lauroyl-CoA => 2-trans-Dodecenoyl-CoA. Lauroyl-CoA + FAD <=> 2-trans-Dodecenoyl-CoA + FADH2 (R03857, EC 1.3.8.7, 1.3.8.8). Catalysed by acyl-CoA dehydrogenase: fadE; long-chain-acyl-CoA dehydrogenase: fadE.
10) 2-trans-Dodecenoyl-CoA <=> (S)-3-Hydroxydodecanoyl-CoA. (S)-3-Hydroxydodecanoyl-CoA <=> 2-trans-Dodecenoyl-CoA + H2O (R04170, EC 4.2.1.17). Catalysed by enoyl-CoA hydratase: echA; 3-hydroxyacyl-CoA dehydrogenase / enoyl-CoA hydratase / 3-hydroxybutyryl-CoA epimerase: fadB.
11) (S)-3-Hydroxydodecanoyl-CoA <=> 3-Oxododecanoyl-CoA. (S)-3-Hydroxydodecanoyl-CoA + NAD+ <=> 3-Oxododecanoyl-CoA + NADH + H+ (R04741, EC 1.1.1.35). Catalysed by 3-hydroxyacyl-CoA dehydrogenase / enoyl-CoA hydratase / 3-hydroxybutyryl-CoA epimerase: fadB.
12) 3-Oxododecanoyl-CoA <=> Decanoyl-CoA + Acetyl-CoA. Decanoyl-CoA + Acetyl-CoA <=> CoA + 3-Oxododecanoyl-CoA (R04742, EC 2.3.1.16). Catalysed by acetyl-CoA acyltransferase: fadA, ltp.
13) Decanoyl-CoA => trans-Dec-2-enoyl-CoA. Decanoyl-CoA + FAD <=> trans-Dec-2-enoyl-CoA + FADH2 (R04754, EC 1.3.8.7, 1.3.8.8). Catalysed by acyl-CoA dehydrogenase: fadE; long-chain-acyl-CoA dehydrogenase: fadE.
14) trans-Dec-2-enoyl-CoA <=> (S)-Hydroxydecanoyl-CoA. (S)-Hydroxydecanoyl-CoA <=> trans-Dec-2-enoyl-CoA + H2O (R04744, EC 4.2.1.17). Catalysed by enoyl-CoA hydratase: echA; 3-hydroxyacyl-CoA dehydrogenase / enoyl-CoA hydratase / 3-hydroxybutyryl-CoA epimerase: fadB.
15) (S)-Hydroxydecanoyl-CoA <=> 3-Oxodecanoyl-CoA. Reaction R04743. No gene is listed for this step.
16) 3-Oxodecanoyl-CoA <=> Octanoyl-CoA + Acetyl-CoA. Octanoyl-CoA + Acetyl-CoA <=> CoA + 3-Oxodecanoyl-CoA (R03778, EC 2.3.1.16). Catalysed by acetyl-CoA acyltransferase: fadA, ltp.
17) Octanoyl-CoA => trans-Oct-2-enoyl-CoA. Octanoyl-CoA + FAD <=> trans-Oct-2-enoyl-CoA + FADH2 (R03777, EC 1.3.8.7, 1.3.8.8). Catalysed by acyl-CoA dehydrogenase: fadE; long-chain-acyl-CoA dehydrogenase: fadE.
18) trans-Oct-2-enoyl-CoA <=> (S)-3-Hydroxyoctanoyl-CoA. (S)-3-Hydroxyoctanoyl-CoA <=> trans-Oct-2-enoyl-CoA + H2O (R04746, EC 4.2.1.17). Catalysed by enoyl-CoA hydratase: echA; 3-hydroxyacyl-CoA dehydrogenase / enoyl-CoA hydratase / 3-hydroxybutyryl-CoA epimerase: fadB.
19) (S)-3-Hydroxyoctanoyl-CoA <=> 3-Oxooctanoyl-CoA. (S)-3-Hydroxyoctanoyl-CoA + NAD+ <=> 3-Oxooctanoyl-CoA + NADH + H+ (R04745, EC 1.1.1.35). Catalysed by 3-hydroxyacyl-CoA dehydrogenase / enoyl-CoA hydratase / 3-hydroxybutyryl-CoA epimerase: fadB.
20) 3-Oxooctanoyl-CoA <=> Hexanoyl-CoA + Acetyl-CoA. Hexanoyl-CoA + Acetyl-CoA <=> CoA + 3-Oxooctanoyl-CoA (R04747, EC 2.3.1.16). Catalysed by acetyl-CoA acyltransferase: fadA, ltp.
21) Hexanoyl-CoA => trans-Hex-2-enoyl-CoA. Hexanoyl-CoA + FAD <=> trans-Hex-2-enoyl-CoA + FADH2 (R04751, EC 1.3.8.7, 1.3.8.8). Catalysed by acyl-CoA dehydrogenase: fadE; long-chain-acyl-CoA dehydrogenase: fadE.
22) trans-Hex-2-enoyl-CoA <=> (S)-Hydroxyhexanoyl-CoA. (S)-Hydroxyhexanoyl-CoA <=> trans-Hex-2-enoyl-CoA + H2O (R04749, EC 4.2.1.17). Catalysed by enoyl-CoA hydratase: echA; 3-hydroxyacyl-CoA dehydrogenase / enoyl-CoA hydratase / 3-hydroxybutyryl-CoA epimerase: fadB.
23) (S)-Hydroxyhexanoyl-CoA <=> 3-Oxohexanoyl-CoA. (S)-Hydroxyhexanoyl-CoA + NAD+ <=> 3-Oxohexanoyl-CoA + NADH + H+ (R04748, EC 1.1.1.35). Catalysed by 3-hydroxyacyl-CoA dehydrogenase / enoyl-CoA hydratase / 3-hydroxybutyryl-CoA epimerase: fadB.
24) 3-Oxohexanoyl-CoA <=> Butanoyl-CoA + Acetyl-CoA. Acetyl-CoA + Butanoyl-CoA <=> CoA + 3-Oxohexanoyl-CoA (R01177, EC 2.3.1.16, 2.3.1.9). Catalysed by acetyl-CoA C-acetyltransferase: fadA (BN44_10280), fadA (BN44_10940), BN44_11000, ltp (BN44_110011), fadA, fadA (BN44_11190), fadA (BN44_11488), BN44_40130; acetyl-CoA acyltransferase: fadA, ltp.
25) Butanoyl-CoA <=> Crotonoyl-CoA. Butanoyl-CoA + FAD <=> FADH2 + Crotonoyl-CoA (R01175, EC 1.3.8.7). Catalysed by acyl-CoA dehydrogenase: fadE.
26) Crotonoyl-CoA <=> (S)-3-Hydroxybutanoyl-CoA. (S)-3-Hydroxybutanoyl-CoA <=> Crotonoyl-CoA + H2O (R03026, EC 4.2.1.17). Catalysed by enoyl-CoA hydratase: echA; 3-hydroxyacyl-CoA dehydrogenase / enoyl-CoA hydratase / 3-hydroxybutyryl-CoA epimerase: fadB.
27) (S)-3-Hydroxybutanoyl-CoA <=> Acetoacetyl-CoA. (S)-3-Hydroxybutanoyl-CoA + NAD+ <=> Acetoacetyl-CoA + NADH + H+ (R01975, EC 1.1.1.35). Catalysed by 3-hydroxyacyl-CoA dehydrogenase / enoyl-CoA hydratase / 3-hydroxybutyryl-CoA epimerase: fadB.
28) Acetoacetyl-CoA <=> Acetyl-CoA. 2 Acetyl-CoA <=> CoA + Acetoacetyl-CoA (R00238, EC 2.3.1.16, 2.3.1.9). Catalysed by acetyl-CoA C-acetyltransferase: fadA, BN44_11000, ltp, BN44_40130; acetyl-CoA acyltransferase: fadA, ltp.

Reaction sequence 3:
1) Acetyl-CoA => Malonyl-CoA. ATP + Acetyl-CoA + HCO3- <=> ADP + Orthophosphate + Malonyl-CoA (R00742, EC 6.4.1.2). Catalysed by acetyl-CoA carboxylase biotin carboxyl carrier protein: TB7 (BN44_60741); acetyl-CoA/propionyl-CoA/long-chain acyl-CoA carboxylase, biotin carboxylase, biotin carboxyl carrier protein: accA (BN44_70076); acetyl-CoA/propionyl-CoA carboxylase carboxyl transferase subunit: accD (BN44_50190).
2) Malonyl-CoA => Malonyl-[acyl-carrier protein]. Malonyl-CoA + Acyl-carrier protein <=> CoA + Malonyl-[acyl-carrier protein] (R01626, EC 2.3.1.39, 2.3.1.-). Catalysed by [acyl-carrier-protein] S-malonyltransferase: fabD (BN44_10711), fabD (BN44_50186); fatty acid synthase, bacteria type: fas.
3) From the substrate of step 1: Acetyl-CoA => Acetyl-[acyl-carrier protein]. Acetyl-CoA + Acyl-carrier protein <=> CoA + Acetyl-[acyl-carrier protein] (R01624, EC 2.3.1.-). Catalysed by fatty acid synthase, bacteria type: fas.
4) Acetyl-[acyl-carrier protein] + Malonyl-[acyl-carrier protein] => Acetoacetyl-[acp]. Reaction R04355 (fas), as in step 1 of reaction sequence 1.

Further reactions:
* Hexadecanoic acid => Palmitoyl-CoA. ATP + Hexadecanoic acid + CoA <=> AMP + Palmitoyl-CoA + Diphosphate (R01280, EC 6.2.1.3). Catalysed by long-chain-fatty-acid---CoA ligase: BN44_50122.
* Hexadecanoyl-[acp] => 3-Oxostearoyl-[acp]. Hexadecanoyl-[acp] + Malonyl-[acyl-carrier protein] <=> 3-Oxostearoyl-[acp] + Acyl-carrier protein + CO2 (R07762, EC 2.3.1.-). Catalysed by fatty acid synthase, bacteria type: fas.
* 3-Oxostearoyl-[acp] => (3R)-3-Hydroxyoctadecanoyl-[acyl-carrier protein]. 3-Oxostearoyl-[acp] + NADPH + H+ <=> (3R)-3-Hydroxyoctadecanoyl-[acyl-carrier protein] + NADP+ (R07763, EC 1.1.1.100, 2.3.1.-). Catalysed by 3-oxoacyl-[acyl-carrier protein] reductase: fabG; fatty acid synthase, bacteria type: fas.
* (3R)-3-Hydroxyoctadecanoyl-[acyl-carrier protein] => (2E)-Octadecenoyl-[acp]. (3R)-3-Hydroxyoctadecanoyl-[acyl-carrier protein] <=> (2E)-Octadecenoyl-[acp] + H2O (R07764, EC 2.3.1.-). Catalysed by fatty acid synthase, bacteria type: fas.
* (2E)-Octadecenoyl-[acp] => Octadecanoyl-[acyl-carrier protein]. (2E)-Octadecenoyl-[acp] + NADH + H+ <=> Octadecanoyl-[acyl-carrier protein] + NAD+ (R07765, EC 2.3.1.-). Catalysed by fatty acid synthase, bacteria type: fas.
* Links Octadecanoyl-[acyl-carrier protein] and Oleoyl-[acyl-carrier protein]. Octadecanoyl-[acyl-carrier protein] + 2 Reduced ferredoxin + Oxygen + 2 H+ <=> Oleoyl-[acyl-carrier protein] + 2 Oxidized ferredoxin + 2 H2O (R03370, EC 1.14.19.2). Catalysed by acyl-[acyl-carrier protein] desaturase: desA (BN44_10898); acyl-[acyl-carrier protein] desaturase: desA (BN44_11218).
* Hexadecanoyl-[acp] => Palmitoyl-CoA. Hexadecanoyl-[acp] + CoA <=> Palmitoyl-CoA + Acyl-carrier protein (R10700, EC 2.3.1.-). Catalysed by fatty acid synthase, bacteria type: fas.
* Links Stearoyl-CoA and Oleoyl-CoA. Stearoyl-CoA + NADPH + H+ + Oxygen <=> Oleoyl-CoA + NADP+ + 2 H2O (R12048, EC 1.14.19.-). Catalysed by NADPH-dependent stearoyl-CoA 9-desaturase: desA (BN44_70010); stearoyl-CoA 9-desaturase NADPH oxidoreductase: BN44_70011.

This pathway is Fatty acid metabolism - Mycobacterium canettii CIPT 140060008.
KEGG pathway mcq01212
Class: Pathway map

Modules complete in this genome:
* beta-Oxidation, acyl-CoA synthesis (M00086)
* Fatty acid biosynthesis, initiation (M00082)
* Fatty acid biosynthesis, elongation (M00083)
* beta-Oxidation (M00087)
